target_model_Cluster24_t1pks (kaist-sbml/gem): Citric Acid Cycle
Organism: an organism or community that the file does not name
10 reactions and 21 genes.

reaction | equation | compartment | EC | gene rule | PMID
FUM: fumarase | H2O + Fumarate <-> L-Malate | cytoplasm | 4.2.1.2 | XNR_RS20455 | -
MDH: malate dehydrogenase | Nicotinamide adenine dinucleotide + L-Malate <-> Nicotinamide adenine dinucleotide - reduced + Oxaloacetate + H+ | cytoplasm | 1.1.1.299, 1.1.1.37 | XNR_RS19210 | -
CS: citrate synthase | Acetyl-CoA + H2O + Oxaloacetate -> Citrate + Coenzyme A + H+ | cytoplasm | 2.3.3.1, 2.3.3.16, 2.3.3.3 | XNR_RS00720 or XNR_RS20940 or XNR_RS00720 or XNR_RS20940 or XNR_RS11265 | -
ACONTa: aconitase (half-reaction A, Citrate hydro-lyase) | Citrate <-> H2O + cis-Aconitate | cytoplasm | 4.2.1.3 | XNR_RS03845 | -
ACONTb: aconitase (half-reaction B, Isocitrate hydro-lyase) | cis-Aconitate + H2O <-> Isocitrate | cytoplasm | 4.2.1.3 | XNR_RS03845 | -
ICDHyr: isocitrate dehydrogenase (NADP) | Isocitrate + Nicotinamide adenine dinucleotide phosphate <-> 2-Oxoglutarate + Nicotinamide adenine dinucleotide phosphate - reduced + CO2 | cytoplasm | 1.1.1.42 | XNR_RS26030 | -
AKGDH: 2-Oxogluterate dehydrogenase | Nicotinamide adenine dinucleotide + Coenzyme A + 2-Oxoglutarate -> CO2 + Nicotinamide adenine dinucleotide - reduced + Succinyl-CoA | cytoplasm | 1.2.1.52, 1.2.4.2, 1.8.1.4 | (XNR_RS15155 and XNR_RS23280 and XNR_RS15220 and XNR_RS07555) or (XNR_RS28150 and XNR_RS23280) or XNR_RS03340 or XNR_RS23285 or XNR_RS19880 | -
SUCOAS: succinyl-CoA synthetase (ADP-forming) | ATP + Succinate + Coenzyme A <-> Phosphate + Succinyl-CoA + ADP | cytoplasm | 6.2.1.5 | (XNR_RS19145 and XNR_RS19150) or (XNR_RS19145 and XNR_RS19150) | -
AKGDH2: 2-Oxogluterate dehydrogenase (NADP via ferredoxin) | Coenzyme A + 2-Oxoglutarate + Nicotinamide adenine dinucleotide phosphate -> CO2 + Succinyl-CoA + Nicotinamide adenine dinucleotide phosphate - reduced | cytoplasm | - | (XNR_RS18185 and XNR_RS18190) or (XNR_RS12350 and XNR_RS18185 and XNR_RS18190) | -
CITL: Citrate lyase | Citrate -> Acetate + Oxaloacetate | cytoplasm | 4.1.3.6 | XNR_RS23995 | -